# Biosynthesis of nucleotide sugars - Rhodocytophaga rosea
KEGG pathway rhoz01250
Organism: Rhodocytophaga rosea (Prokaryotes > Bacteria > Bacteroidota > Rhodocytophaga)
Derived from the reference map by orthology, which does not show that the pathway is active here.
Class: Pathway map

ADP-LDmanHep biosynthesis, sedoheptulose-7P => ADP-LDmanHep (module M00064, complete in this genome):
Step 1: Sedoheptulose 7-phosphate <=> D-glycero-beta-D-manno-Heptose 7-phosphate (R05645, EC 5.3.1.28). Catalysed by D-sedoheptulose 7-phosphate isomerase: lpcA (GXP67_17825), GXP67_23605.
Step 2: D-glycero-beta-D-manno-Heptose 7-phosphate => D-glycero-beta-D-manno-Heptose 1,7-bisphosphate. ATP + D-glycero-beta-D-manno-Heptose 7-phosphate <=> ADP + D-glycero-beta-D-manno-Heptose 1,7-bisphosphate (R05646, EC 2.7.1.167). Catalysed by D-glycero-beta-D-manno-heptose-7-phosphate kinase: GXP67_09450.
Step 3: D-glycero-beta-D-manno-Heptose 1,7-bisphosphate => D-glycero-beta-D-manno-Heptose 1-phosphate. D-glycero-beta-D-manno-Heptose 1,7-bisphosphate + H2O <=> D-glycero-beta-D-manno-Heptose 1-phosphate + Orthophosphate (R05647, EC 3.1.3.82). Catalysed by D-glycero-D-manno-heptose 1,7-bisphosphate phosphatase: GXP67_22440.
Step 4: D-glycero-beta-D-manno-Heptose 1-phosphate => ADP-D-glycero-beta-D-manno-heptose. ATP + D-glycero-beta-D-manno-Heptose 1-phosphate <=> Diphosphate + ADP-D-glycero-beta-D-manno-heptose (R05644, EC 2.7.7.70). Catalysed by D-glycero-beta-D-manno-heptose 1-phosphate adenylyltransferase: rfaE2 (GXP67_16650).
Step 5: ADP-D-glycero-beta-D-manno-heptose <=> ADP-L-glycero-beta-D-manno-heptose (R05176, EC 5.1.3.20). Catalysed by ADP-L-glycero-D-manno-heptose 6-epimerase: rfaD (GXP67_19810).

GDP-D-Rha4N biosynthesis, Fru-6P => GDP-D-Rha4N (module M01006, complete in this genome):
Step 1: D-Fructose 6-phosphate <=> D-Mannose 6-phosphate. D-Mannose 6-phosphate <=> D-Fructose 6-phosphate (R00772, EC 5.3.1.8). Catalysed by mannose-6-phosphate isomerase: GXP67_14820.
Step 2: D-Mannose 6-phosphate <=> D-Mannose 1-phosphate (R01818, EC 5.4.2.8). Catalysed by phosphomannomutase: glmM (GXP67_09285).
Step 3: D-Mannose 1-phosphate => GDP-mannose. GTP + D-Mannose 1-phosphate <=> Diphosphate + GDP-mannose (R00885, EC 2.7.7.13). Catalysed by mannose-1-phosphate guanylyltransferase: GXP67_23440.
Step 4: GDP-mannose => GDP-4-dehydro-6-deoxy-D-mannose. GDP-mannose <=> GDP-4-dehydro-6-deoxy-D-mannose + H2O (R00888, EC 4.2.1.47). Catalysed by GDPmannose 4,6-dehydratase: gmd (GXP67_04670), GXP67_16980.
Step 5: GDP-4-dehydro-6-deoxy-D-mannose => GDP-4-amino-4,6-dideoxy-alpha-D-mannose. GDP-4-amino-4,6-dideoxy-alpha-D-mannose + 2-Oxoglutarate <=> GDP-4-dehydro-6-deoxy-D-mannose + L-Glutamate (R10460, EC 2.6.1.102). Catalysed by perosamine synthetase: GXP67_20395, GXP67_27950.

CMP-KDO biosynthesis, ribulose-5P => CMP-KDO (module M00063, complete in this genome):
Step 1: D-Ribulose 5-phosphate => D-Arabinose 5-phosphate. D-Arabinose 5-phosphate <=> D-Ribulose 5-phosphate (R01530, EC 5.3.1.13). Catalysed by arabinose-5-phosphate isomerase: GXP67_24480.
Step 2: D-Arabinose 5-phosphate => 3-Deoxy-D-manno-octulosonate 8-phosphate. 3-Deoxy-D-manno-octulosonate 8-phosphate + Orthophosphate <=> Phosphoenolpyruvate + D-Arabinose 5-phosphate + H2O (R03254, EC 2.5.1.55). Catalysed by 2-dehydro-3-deoxyphosphooctonate aldolase (KDO 8-P synthase): kdsA (GXP67_15420).
Step 3: 3-Deoxy-D-manno-octulosonate 8-phosphate => 3-Deoxy-D-manno-octulosonate. 3-Deoxy-D-manno-octulosonate 8-phosphate + H2O <=> 3-Deoxy-D-manno-octulosonate + Orthophosphate (R03350, EC 3.1.3.45). Catalysed by 3-deoxy-D-manno-octulosonate 8-phosphate phosphatase (KDO 8-P phosphatase): GXP67_24475.
Step 4: 3-Deoxy-D-manno-octulosonate => CMP-3-deoxy-D-manno-octulosonate. CTP + 3-Deoxy-D-manno-octulosonate <=> Diphosphate + CMP-3-deoxy-D-manno-octulosonate (R03351, EC 2.7.7.38). Catalysed by 3-deoxy-manno-octulosonate cytidylyltransferase (CMP-KDO synthetase): kdsB (GXP67_14525).

dTDP-L-Rha biosynthesis, Glc-1P => dTDP-L-Rha (module M00793, complete in this genome):
Step 1: D-Glucose 1-phosphate => dTDP-glucose. dTTP + D-Glucose 1-phosphate <=> Diphosphate + dTDP-glucose (R02328, EC 2.7.7.24). Catalysed by glucose-1-phosphate thymidylyltransferase: GXP67_17565, rfbA (GXP67_17575), GXP67_29930.
Step 2: dTDP-glucose => dTDP-4-oxo-6-deoxy-D-glucose. dTDP-glucose <=> dTDP-4-oxo-6-deoxy-D-glucose + H2O (R06513, EC 4.2.1.46). Catalysed by dTDP-glucose 4,6-dehydratase: rfbB (GXP67_17585), GXP67_17600.
Step 3: dTDP-4-oxo-6-deoxy-D-glucose <=> dTDP-4-dehydro-beta-L-rhamnose (R06514, EC 5.1.3.13). Catalysed by dTDP-4-dehydrorhamnose 3,5-epimerase: rfbC (GXP67_16330), rfbC (GXP67_25705).
Step 4: dTDP-4-dehydro-beta-L-rhamnose => dTDP-L-rhamnose. dTDP-L-rhamnose + NADP+ <=> dTDP-4-dehydro-beta-L-rhamnose + NADPH + H+ (R02777, EC 1.1.1.133). Catalysed by dTDP-4-dehydrorhamnose reductase: GXP67_09195, GXP67_09590.

UDP-GalNAcA biosynthesis, UDP-GlcNAc => UDP-GalNAcA (module M01036, complete in this genome):
Step 1: UDP-N-acetyl-alpha-D-glucosamine => UDP-N-acetyl-2-amino-2-deoxy-D-glucuronate. UDP-N-acetyl-alpha-D-glucosamine + 2 NAD+ + H2O <=> UDP-N-acetyl-2-amino-2-deoxy-D-glucuronate + 2 NADH + 2 H+ (R00421, EC 1.1.1.136). Catalysed by UDP-N-acetyl-D-glucosamine/UDP-N-acetyl-D-galactosamine dehydrogenase: GXP67_17595.
Step 2: UDP-N-acetyl-2-amino-2-deoxy-D-glucuronate <=> UDP-N-acetyl-D-galactosaminuronic acid (R08706, EC 5.1.3.45). Catalysed by UDP-N-acetylglucosamine/UDP-N-acetyl-alpha-D-glucosaminouronate 4-epimerase: GXP67_17580.
Step 3: From the substrate of step 1: UDP-N-acetyl-alpha-D-glucosamine <=> UDP-N-acetyl-D-galactosamine (R00418, EC 5.1.3.7). Catalysed by UDP-N-acetylglucosamine/UDP-N-acetyl-alpha-D-glucosaminouronate 4-epimerase: GXP67_17580.
Step 4: UDP-N-acetyl-D-galactosamine => UDP-N-acetyl-D-galactosaminuronic acid. UDP-N-acetyl-D-galactosamine + 2 NAD+ + H2O <=> UDP-N-acetyl-D-galactosaminuronic acid + 2 NADH + 2 H+ (R06894, EC 1.1.1.-). Catalysed by UDP-N-acetyl-D-glucosamine/UDP-N-acetyl-D-galactosamine dehydrogenase: GXP67_17595.

dTDP-D-Fuc4NAc biosynthesis, Glc-1P => dTDP-D-Fuc4NAc (module M01025, complete in this genome):
Step 1: D-Glucose 1-phosphate => dTDP-glucose. Reaction R02328 (GXP67_17565, rfbA, GXP67_29930), as in step 1 of module M00793.
Step 2: dTDP-glucose => dTDP-4-oxo-6-deoxy-D-glucose. Reaction R06513 (rfbB, GXP67_17600), as in step 2 of module M00793.
Step 3: dTDP-4-oxo-6-deoxy-D-glucose => dTDP-4-amino-4,6-dideoxy-D-galactose. dTDP-4-amino-4,6-dideoxy-D-galactose + 2-Oxoglutarate <=> dTDP-4-oxo-6-deoxy-D-glucose + L-Glutamate (R04438, EC 2.6.1.59). Catalysed by dTDP-4-amino-4,6-dideoxygalactose transaminase: rffA (GXP67_02565).
Step 4: dTDP-4-amino-4,6-dideoxy-D-galactose => dTDP-4-acetamido-4,6-dideoxy-alpha-D-galactose. Acetyl-CoA + dTDP-4-amino-4,6-dideoxy-D-galactose <=> CoA + dTDP-4-acetamido-4,6-dideoxy-alpha-D-galactose (R10142, EC 2.3.1.210). Catalysed by dTDP-4-amino-4,6-dideoxy-D-galactose acyltransferase: GXP67_05045.

UDP-Glc biosynthesis, Glc => UDP-Glc (module M00549, complete in this genome):
Step 1: alpha-D-Glucose => alpha-D-Glucose 6-phosphate. ATP + alpha-D-Glucose <=> ADP + alpha-D-Glucose 6-phosphate (R01786, EC 2.7.1.2). Catalysed by glucokinase: GXP67_23615, GXP67_24675, GXP67_30270, GXP67_30495.
Step 2: alpha-D-Glucose 6-phosphate => D-Glucose 1-phosphate. D-Glucose 1-phosphate <=> alpha-D-Glucose 6-phosphate (R00959, EC 5.4.2.2). Catalysed by phosphoglucomutase: GXP67_18595.
Step 3: D-Glucose 1-phosphate => UDP-glucose. UTP + D-Glucose 1-phosphate <=> Diphosphate + UDP-glucose (R00289, EC 2.7.7.9). Catalysed by UTP--glucose-1-phosphate uridylyltransferase: GXP67_04475, galU (GXP67_25010).

UDP-Gal biosynthesis, Gal => UDP-Gal (module M00554, complete in this genome):
Step 1: alpha-D-Galactose => alpha-D-Galactose 1-phosphate. ATP + alpha-D-Galactose <=> ADP + alpha-D-Galactose 1-phosphate (R01092, EC 2.7.1.6). Catalysed by galactokinase: GXP67_21910, GXP67_32230.
Step 2: alpha-D-Galactose 1-phosphate => UDP-alpha-D-galactose. UDP-glucose + alpha-D-Galactose 1-phosphate <=> D-Glucose 1-phosphate + UDP-alpha-D-galactose (R00955, EC 2.7.7.12). Catalysed by UDPglucose--hexose-1-phosphate uridylyltransferase: galT (GXP67_13540), GXP67_32235.

UDP-Galf biosynthesis, UDP-Glc => UDP-Galf (module M01004, complete in this genome):
Step 1: UDP-glucose <=> UDP-alpha-D-galactose (R00291, EC 5.1.3.2). Catalysed by UDP-glucose 4-epimerase: GXP67_13400, galE (GXP67_17590), GXP67_20390.
Step 2: UDP-alpha-D-galactose <=> UDP-alpha-D-galactofuranose (R00505, EC 5.4.99.9). Catalysed by UDP-galactopyranose mutase: glf (GXP67_22610).

UDP-MurNAc biosynthesis, Fru-6P => UDP-MurNAc (module M00995, partly present):
Step 1: D-Fructose 6-phosphate => D-Glucosamine 6-phosphate. L-Glutamine + D-Fructose 6-phosphate <=> L-Glutamate + D-Glucosamine 6-phosphate (R00768, EC 2.6.1.16). Catalysed by glutamine---fructose-6-phosphate transaminase (isomerizing): glmS (GXP67_16550), GXP67_17360.
Step 2: D-Glucosamine 6-phosphate => alpha-D-Glucosamine 1-phosphate. Reaction R02060. No gene is listed for this step.
Step 3: alpha-D-Glucosamine 1-phosphate => N-Acetyl-alpha-D-glucosamine 1-phosphate. Reaction R05332. No gene is listed for this step.
Step 4: N-Acetyl-alpha-D-glucosamine 1-phosphate => UDP-N-acetyl-alpha-D-glucosamine. Reaction R00416. No gene is listed for this step.
Step 5: UDP-N-acetyl-alpha-D-glucosamine => UDP-N-acetyl-3-(1-carboxyvinyl)-D-glucosamine. Phosphoenolpyruvate + UDP-N-acetyl-alpha-D-glucosamine <=> UDP-N-acetyl-3-(1-carboxyvinyl)-D-glucosamine + Orthophosphate (R00660, EC 2.5.1.7). Catalysed by UDP-N-acetylglucosamine 1-carboxyvinyltransferase: murA (GXP67_25685).
Step 6: UDP-N-acetyl-3-(1-carboxyvinyl)-D-glucosamine => UDP-N-acetylmuramate. UDP-N-acetylmuramate + NAD+ <=> UDP-N-acetyl-3-(1-carboxyvinyl)-D-glucosamine + NADH + H+ (R03191, EC 1.3.1.98). Catalysed by UDP-N-acetylmuramate dehydrogenase: murB (GXP67_17985). Alternatively: UDP-N-acetylmuramate + NADP+ <=> UDP-N-acetyl-3-(1-carboxyvinyl)-D-glucosamine + NADPH + H+ (R03192, EC 1.3.1.98). Catalysed by UDP-N-acetylmuramate dehydrogenase: murB.

GDP-DDmanHep biosynthesis, sedoheptulose-7P => GDP-DDmanHep (module M01028, partly present):
Step 1: Sedoheptulose 7-phosphate <=> D-glycero-alpha-D-manno-Heptose 7-phosphate (R09769, EC 5.3.1.28). Catalysed by D-sedoheptulose 7-phosphate isomerase: lpcA, GXP67_23605.
Step 2: D-glycero-alpha-D-manno-Heptose 7-phosphate => D-glycero-alpha-D-manno-Heptose 1,7-bisphosphate. Reaction R09770. No gene is listed for this step.
Step 3: D-glycero-alpha-D-manno-Heptose 1,7-bisphosphate => D-glycero-alpha-D-manno-Heptose 1-phosphate. D-glycero-alpha-D-manno-Heptose 1,7-bisphosphate + H2O <=> D-glycero-alpha-D-manno-Heptose 1-phosphate + Orthophosphate (R09771, EC 3.1.3.83). Catalysed by D-glycero-D-manno-heptose 1,7-bisphosphate phosphatase: GXP67_22440.
Step 4: D-glycero-alpha-D-manno-Heptose 1-phosphate => GDP-D-glycero-alpha-D-manno-heptose. Reaction R09772. No gene is listed for this step.

UDP-Xyl/L-Ara biosynthesis, UDP-Glc => UDP-Xyl => UDP-L-Ala (module M00997, partly present):
Step 1: UDP-glucose => UDP-glucuronate. UDP-glucose + H2O + 2 NAD+ <=> UDP-glucuronate + 2 NADH + 2 H+ (R00286, EC 1.1.1.22). Catalysed by UDPglucose 6-dehydrogenase: GXP67_17605.
Step 2: UDP-glucuronate => UDP-D-xylose. UDP-glucuronate <=> UDP-D-xylose + CO2 (R01384, EC 4.1.1.35). Catalysed by UDP-glucuronate decarboxylase: GXP67_29820.
Step 3: UDP-D-xylose <=> UDP-L-arabinose. Reaction R01473. No gene is listed for this step.

UDP-GlcA biosynthesis, myo-inositol => GlcA => UDP-GlcA (module M00994, partly present):
Step 1: myo-Inositol => D-Glucuronate. myo-Inositol + Oxygen <=> D-Glucuronate + H2O (R01184, EC 1.13.99.1). Catalysed by inositol oxygenase: GXP67_02560.
Step 2: D-Glucuronate => D-Glucuronate 1-phosphate. ATP + D-Glucuronate <=> ADP + D-Glucuronate 1-phosphate (R01476, EC 2.7.1.43). Catalysed by glucuronokinase: GXP67_25005.
Step 3: D-Glucuronate 1-phosphate => UDP-glucuronate. Reaction R01381. No gene is listed for this step.

Further reactions:
- UDP-N-acetyl-alpha-D-glucosamine => UDP-2-acetamido-2,6-dideoxy-beta-L-arabino-hexos-4-ulose. UDP-N-acetyl-alpha-D-glucosamine <=> UDP-2-acetamido-2,6-dideoxy-beta-L-arabino-hexos-4-ulose + H2O (R09697, EC 4.2.1.115). Catalysed by UDP-N-acetylglucosamine 4,6-dehydratase: pseB (GXP67_20260).
- N-Acetyl-D-mannosamine 6-phosphate => N-Acetylneuraminate 9-phosphate. N-Acetylneuraminate 9-phosphate + Orthophosphate <=> N-Acetyl-D-mannosamine 6-phosphate + Phosphoenolpyruvate + H2O (R04435, EC 2.5.1.56, 2.5.1.57). Catalysed by sialic acid synthase: GXP67_24460.
- UDP-2,4-bis(acetamido)-2,4,6-trideoxy-beta-L-altropyranose => 2,4-Bis(acetamido)-2,4,6-trideoxy-beta-L-altropyranose. UDP-2,4-bis(acetamido)-2,4,6-trideoxy-beta-L-altropyranose + H2O <=> 2,4-Bis(acetamido)-2,4,6-trideoxy-beta-L-altropyranose + UDP (R09834, EC 3.6.1.57). Catalysed by UDP-2,4-diacetamido-2,4,6-trideoxy-beta-L-altropyranose hydrolase: pseG (GXP67_20315).
- D-Glucose 1-phosphate => CDP-glucose. CTP + D-Glucose 1-phosphate <=> Diphosphate + CDP-glucose (R00956, EC 2.7.7.33). Catalysed by glucose-1-phosphate cytidylyltransferase: GXP67_10420, rfbF (GXP67_25715).
- CDP-3,6-dideoxy-D-glucose <=> CDP-3,6-dideoxy-D-mannose (R04266, EC 5.1.3.10). Catalysed by CDP-paratose 2-epimerase: GXP67_10895.
- 1,6-Anhydro-N-acetyl-beta-muramate => N-Acetylmuramic acid 6-phosphate. ATP + 1,6-Anhydro-N-acetyl-beta-muramate + H2O <=> ADP + N-Acetylmuramic acid 6-phosphate (R12755, EC 2.7.1.170). Catalysed by anhydro-N-acetylmuramic acid kinase: GXP67_32705.
- D-Mannose 6-phosphate => 3-Deoxy-D-glycero-D-galacto-non-2-ulopyranosonate 9-phosphate. Phosphoenolpyruvate + D-Mannose 6-phosphate + H2O <=> 3-Deoxy-D-glycero-D-galacto-non-2-ulopyranosonate 9-phosphate + Orthophosphate (R11439, EC 2.5.1.132). Catalysed by sialic acid synthase: GXP67_24460.
- GDP-4-dehydro-6-deoxy-D-mannose => GDP-L-fucose. GDP-L-fucose + NADP+ <=> GDP-4-dehydro-6-deoxy-D-mannose + NADPH + H+ (R05692, EC 1.1.1.271). Catalysed by GDP-L-fucose synthase: GXP67_29730.
- UDP-N-acetyl-alpha-D-glucosamine <=> UDP-N-acetyl-D-mannosamine (R00420, EC 5.1.3.14). Catalysed by UDP-N-acetylglucosamine 2-epimerase (non-hydrolysing): wecB (GXP67_05070), wecB (GXP67_22680).
- alpha-D-Glucose 6-phosphate <=> D-Fructose 6-phosphate (R13199, EC 5.3.1.9). Catalysed by glucose-6-phosphate isomerase: pgi (GXP67_33530).
- UDP-L-arabinose <=> UDP-L-arabinofuranose (R09009, EC 5.4.99.9). Catalysed by UDP-galactopyranose mutase: glf.
- D-Fructose => D-Fructose 6-phosphate. ATP + D-Fructose <=> ADP + D-Fructose 6-phosphate (R00760, EC 2.7.1.4). Catalysed by fructokinase: GXP67_20895, GXP67_28020, GXP67_32905.

Modules complete in this genome:
- CMP-KDO biosynthesis, ribulose-5P => CMP-KDO (M00063)
- ADP-LDmanHep biosynthesis, sedoheptulose-7P => ADP-LDmanHep (M00064)
- UDP-Glc biosynthesis, Glc => UDP-Glc (M00549)
- UDP-Gal biosynthesis, Gal => UDP-Gal (M00554)
- dTDP-L-Rha biosynthesis, Glc-1P => dTDP-L-Rha (M00793)
- GDP-L-Fuc biosynthesis, GDP-Man => GDP-L-Fuc (M01016)
- UDP-GalNAcA biosynthesis, UDP-GlcNAc => UDP-GalNAcA (M01036)
- GDP-D-Rha4N biosynthesis, Fru-6P => GDP-D-Rha4N (M01006)
- UDP-Galf biosynthesis, UDP-Glc => UDP-Galf (M01004)
- dTDP-D-Fuc4NAc biosynthesis, Glc-1P => dTDP-D-Fuc4NAc (M01025)
- GDP-Man biosynthesis, Fru-6P => GDP-Man (M01000)
